Starch and sucrose metabolism in an organism or community that the file does not name
Subsystem of P1_D1 (Mvgnu/glyclact), a genome-scale metabolic model of an organism or community that the file does not name. It holds 10 reactions and 7 genes.
The model file names no subsystems; reactions are grouped by the subsystem or pathway that their identifiers have in BiGG, VMH, KEGG or MetaCyc, so a group may be only a fragment of its pathway.

reaction | equation | compartment | EC | gene rule | PMID
6PHBG_2 | Cellobiose 6 phosphate C12H21O14P + H2O → D-Glucose 6-phosphate + D-Glucose + 2 H+ | cytosol | - | LEKOLBFH_02872 | -
FFSD1r: Beta-fructofuranosidase | H2O + Alpha,alpha'-Trehalose 6-phosphate ⇌ D-Fructose + D-Glucose 6-phosphate | cytosol | - | LEKOLBFH_01719 | -
MAL6PG: Maltose 6  phosphate glucosidase | H2O + Maltose 6'-phosphate ⇌ D-Glucose 6-phosphate + D-Glucose | cytosol | 3.2.1.122 | LEKOLBFH_03364 | -
MAK: RXN-12960 | ATP + Maltose ⇌ ADP + H+ + Alpha-maltose 1-phosphate | cytosol | - | LEKOLBFH_02179 | -
MALTT: Maltosyltransferase  4 units specific | 2 Alpha-maltose 1-phosphate → Glycogen 4 units linear glucan + 2 Phosphate | cytosol | - | - | -
GLCP3: Glycogen phosphorylase  4 units | Glycogen 4 units linear glucan + 4 Phosphate → 4 D-Glucose 1-phosphate | cytosol | - | - | -
MALT: Alpha glucosidase | H2O + Maltose → 2 D-Glucose | cytosol | 3.2.1.20 | LEKOLBFH_03882 | -
MPL: Maltose phosphorylase | Maltose + Phosphate → Beta D Glucose 1 phosphate + D-Glucose | cytosol | 2.4.1.8 | LEKOLBFH_02186 | -
PGMT_2 | Beta D Glucose 1 phosphate → D-Glucose 6-phosphate | cytosol | - | - | -
PEPA: MNXR86162 | Maltose + Phosphate → H2O + Maltose 6'-phosphate | cytosol | - | LEKOLBFH_03954 | -

Genes: LEKOLBFH_02872, LEKOLBFH_01719, LEKOLBFH_02179, LEKOLBFH_03364, LEKOLBFH_03882, LEKOLBFH_02186, LEKOLBFH_03954